Thermincola_ferriacetica (FreilichLab/Supplementary_methanogenesis): Porphyrin and chlorophyll metabolism
Organism: Thermincola carboxydiphila
27 reactions and 17 genes.
The model file names no subsystems; reactions are grouped by the subsystem or pathway that their identifiers have in BiGG, VMH, KEGG or MetaCyc, so a group may be only a fragment of its pathway.

- ATP + Cobinamide ⇌ Adenosyl cobinamide + Triphosphate in the cytosol_0. ATP:cobinamide Cobeta-adenosyltransferase (EC 2.5.1.17), encoded by fig_6666666_907786_peg_282.
- ATP + Cob(I)yrinate diamide ⇌ Adenosyl cobyrinate diamide + Triphosphate in the cytosol_0. ATP:cob(I)yrinic acid-a,c-diamide Cobeta-adenosyltransferase (EC 2.5.1.17), encoded by fig_6666666_907786_peg_282.
- 4 L-Glutamine + 4 ATP + 4 H2O + Adenosyl cobyrinate diamide ⇌ 4 L-Glutamate + 4 ADP + Adenosylcobyric acid + 4 H+ + 4 Phosphate in the cytosol_0. adenosylcobyric acid synthase (glutamine-hydrolysing) (EC 6.3.5.10), encoded by fig_6666666_907786_peg_279.
- L-Glutamate + tRNA-Glu + ATP + H+ → AMP + PPi + L-Glutamyl-tRNA-Glu in the cytosol_0. L-Glutamate:tRNA(Glu) ligase (AMP-forming) (EC 6.1.1.17, 6.1.1.24), encoded by fig_6666666_907786_peg_2047.
- NADPH + H+ + L-Glutamyl-tRNA-Glu ⇌ tRNA-Glu + L-Glutamate1-semialdehyde + NADP in the cytosol_0. L glutamate semialdehyde NADP plus oxidoreductaseL glutamyl tRNAGlu forming (EC 1.2.1.70), encoded by fig_6666666_907786_peg_88.
- L-Glutamate1-semialdehyde → 5-Aminolevulinate in the cytosol_0. (S)-4-Amino-5-oxopentanoate 4,5-aminomutase (EC 5.4.3.8), no gene assigned.
- 2 5-Aminolevulinate → 2 H2O + H+ + Porphobilinogen in the cytosol_0. 5 aminolevulinate hydro lyase adding 5 aminolevulinate and cyclizing porphobilinogen forming (EC 4.2.1.24), encoded by fig_6666666_907786_peg_92.
- H2O + 4 Porphobilinogen → 4 NH3 + Hydroxymethylbilane in the cytosol_0. porphobilinogen 4 2 carboxyethyl 3 carboxymethylpyrrol 2 ylmethyltransferase hydrolysing (EC 2.5.1.61, 4.3.1.8), encoded by fig_6666666_907786_peg_89.
- Hydroxymethylbilane ⇌ H2O + UroporphyrinogenIII in the cytosol_0. Hydroxymethylbilane hydro-lyase(cyclizing) (EC 4.2.1.75), encoded by fig_6666666_907786_peg_90.
- UroporphyrinogenIII + 4 H+ → 4 CO2 + CoproporphyrinogenIII in the cytosol_0. Uroporphyrinogen-III carboxy-lyase (EC 4.1.1.37), no gene assigned.
- 2 H+ + O2 + CoproporphyrinogenIII → 2 H2O + ProtoporphyrinogenIX + 2 CO2 in the cytosol_0. Coproporphyrinogen:oxygen oxidoreductase(decarboxylating) (EC 1.3.3.3), no gene assigned.
- 2 ProtoporphyrinogenIX + 3 O2 → 2 Protoporphyrin + 6 H2O in the cytosol_0. Protoporphyrinogen-IX:oxygen oxidoreductase (EC 1.3.3.4), no gene assigned.
- Protoporphyrin + Fe2+ → 2 H+ + Heme in the cytosol_0. protoheme ferro lyase protoporphyrin forming (EC 4.99.1.1), no gene assigned.
- ATP + Adenosylcobyric acid + 1-Aminopropan-2-ol ⇌ ADP + Adenosyl cobinamide + H+ + Phosphate in the cytosol_0. adenosylcobyric acid:(R)-1-aminopropan-2-ol ligase (ADP-forming) (EC 6.3.1.10), encoded by fig_6666666_907786_peg_280.
- ATP + Adenosyl cobinamide ⇌ ADP + Adenosyl cobinamide phosphate + H+ in the cytosol_0. Adenosyl cobinamide kinase (EC 2.7.1.156), encoded by fig_6666666_907786_peg_278.
- Adenosyl cobinamide phosphate + GTP + H+ ⇌ PPi + Adenosylcobinamide-GDP in the cytosol_0. Adenosyl cobinamide phosphate guanyltransferase (EC 2.7.7.62), encoded by fig_6666666_907786_peg_278.
- alpha-Ribazole + Adenosylcobinamide-GDP ⇌ GMP + Calomide in the cytosol_0. Adenosylcobalamin 5'-phosphate synthase (EC 2.7.8.26), encoded by fig_6666666_907786_peg_3220 or fig_6666666_907786_peg_2320.
- ATP + Adenosylcobyric acid + (R)-1-Aminopropan-2-yl phosphate ⇌ ADP + Adenosyl cobinamide phosphate + 2 H+ + Phosphate in the cytosol_0. adenosylcobyric acid:(R)-1-aminopropan-2-yl phosphate ligase (EC 6.3.1.10), encoded by fig_6666666_907786_peg_280.
- GTP + Adenosyl cobinamide ⇌ Adenosyl cobinamide phosphate + H+ + GDP in the cytosol_0. rxn04413 (EC 2.7.1.156), encoded by fig_6666666_907786_peg_278.
- Adenosylcobyric acid + 1-Aminopropan-2-ol ⇌ Adenosyl cobinamide + H2O in the cytosol_0. adenosylcobinamide amidohydrolase (EC 3.5.1.90), encoded by fig_6666666_907786_peg_228.
- Dimethylbenzimidazole + Nicotinate ribonucleotide ⇌ H+ + alpha-Ribazole 5'-phosphate + Niacin in the cytosol_0. Nicotinate nucleotide dimethylbenzimidazole phospho D ribosyltransferase (EC 2.4.2.21), encoded by fig_6666666_907786_peg_1741 or fig_6666666_907786_peg_3219.
- H2O + alpha-Ribazole 5'-phosphate → alpha-Ribazole + H+ + Phosphate in the cytosol_0. alpha-ribazole 5-phosphate phosphatase (EC 3.1.3.73), no gene assigned.
- L-Threonine phosphate + H+ → CO2 + (R)-1-Aminopropan-2-yl phosphate in the cytosol_0. L-threonine-O-3-phosphate carboxy-lyase (EC 4.1.1.81), encoded by fig_6666666_907786_peg_284.
- 4 H+ + 4 Fe2+ + O2 ⇌ 2 H2O + 4 fe3 in the cytosol_0. Fe(II):oxygen oxidoreductase (EC 1.16.3.1), no gene assigned.
- 2 Cbl + H+ + NAD ⇌ 2 Vitamin B12r + NADH in the cytosol_0. cobIalamin NAD plus oxidoreductase (EC 1.16.1.4), encoded by fig_6666666_907786_peg_2600 or fig_6666666_907786_peg_2759.
- Precorrin 2 + NAD → Sirohydrochlorin + H+ + NADH in the cytosol_0. S-Adenosyl-L-methionine:uroporphyrin-III C-methyltransferase (EC 1.3.1.76), no gene assigned.
- Sirohydrochlorin + Fe2+ → 2 H+ + Siroheme in the cytosol_0. S-Adenosyl-L-methionine:uroporphyrin-III C-methyltransferase (EC 4.99.1.4), no gene assigned.

Genes: fig_6666666_907786_peg_278, fig_6666666_907786_peg_92, fig_6666666_907786_peg_282, fig_6666666_907786_peg_1741, fig_6666666_907786_peg_3219, fig_6666666_907786_peg_280, fig_6666666_907786_peg_3220, fig_6666666_907786_peg_2320, fig_6666666_907786_peg_90, fig_6666666_907786_peg_284, fig_6666666_907786_peg_2047, fig_6666666_907786_peg_279, fig_6666666_907786_peg_88, fig_6666666_907786_peg_89, fig_6666666_907786_peg_2600, fig_6666666_907786_peg_2759, fig_6666666_907786_peg_228